AGORA2 Streptococcus agalactiae MRI Z1 204: Glyoxylate and dicarboxylate metabolism
Organism: Streptococcus agalactiae MRI Z1 204
6 reactions and 7 genes.

1. 3-Ethylmalate glyoxylate-lyase (CoA-butanoylating)
   3-Ethylmalate + CoA + H+ ⇌ Butanoyl-CoA + glyoxylate + H2O  (cytosol)
   Genes: WP_000586353.1

2. Glyoxylate Oxidase
   glyoxylate + H2O + NAD+ → 2 H+ + NADH + oxalate(2-)  (cytosol)
   Genes: WP_000323650.1
   MetaNetX MNXR100304

3. Glycolate dehydrogenase (NAD), EC 1.1.1.26
   glyoxylate + H+ + NADH → glycolate + NAD+  (cytosol)
   Genes: (SAG0117_RS0101110 and SAG0117_RS0101110) or SAG0117_RS0101110
   MetaNetX MNXR2759

4. Glycolate Dehydrogenase (NADP), EC 1.1.1.79
   glyoxylate + H+ + NADPH → glycolate + NADP+  (cytosol)
   Genes: SAG0117_RS0101110 and SAG0117_RS0101110
   Rhea 10995; KEGG R00465; MetaNetX MNXR100332

5. Glycoaldehyde:CO2 ligase, EC 4.1.1.40
   CO2 + glycolaldehyde → H+ + 3-hydroxypyruvate  (cytosol)
   Genes: SAG0117_RS0107985 or WP_000660664.1
   MetaNetX MNXR3013

6. hydroxypyruvate isomerase, EC 5.3.1.22
   3-hydroxypyruvate ⇌ 2-Hydroxy-3-oxopropanoate  (cytosol)
   Genes: lacA [WP_000152527.1] or WP_000686152.1
   MetaNetX MNXR3014

Genes: WP_000586353.1, SAG0117_RS0107985, WP_000660664.1, WP_000323650.1, SAG0117_RS0101110, lacA, WP_000686152.1